AGORA2 Bacillus cereus VD154: Nucleotide interconversion
Organism: Bacillus cereus VD154
78 reactions and 78 genes.

1. 2,3-Cyclic UMP 3-nucleotidohydrolase (23PDE2), EC 3.1.4.16
   2,3-cyclic UMP(1-) + H2O => 3-UMP(2-) + H+  (cytosol)
   Genes: IK5_RS18620 or IK5_RS08075 or IK5_RS03290 or WP_000437454.1 or WP_000748651.1 or WP_001171089.1
   MetaNetX MNXR34

2. 2,3-Cyclic CMP 3-nucleotidohydrolase (23PDE4), EC 3.1.4.16
   2,3-Cyclic CMP + H2O => 3-cmp + H+  (cytosol)
   Genes: IK5_RS18620 or IK5_RS08075 or IK5_RS03290 or WP_000748651.1 or WP_000437454.1 or WP_001171089.1
   MetaNetX MNXR35

3. 2,3-Cyclic AMP 3-nucleotidohydrolase (23PDE7), EC 3.1.4.16
   2,3-Cyclic AMP + H2O => 3-AMP(2-) + H+  (cytosol)
   Genes: IK5_RS03290 or WP_000748651.1 or WP_001171089.1 or WP_000437454.1 or IK5_RS08075 or IK5_RS18620
   MetaNetX MNXR36

4. 2,3-Cyclic GMP 3-nucleotidohydrolase (23PDE9), EC 3.1.4.16
   2,3-Cyclic GMP + H2O => 3-GMP + H+  (cytosol)
   Genes: IK5_RS18620 or IK5_RS08075 or WP_001171089.1 or WP_000748651.1 or WP_000437454.1 or IK5_RS03290
   MetaNetX MNXR37

5. Adenylate Kinase (ADK1), EC 2.7.4.3
   AMP + ATP <=> 2 ADP  (cytosol)
   Genes: 1053238.3.4969_17.peg
   Rhea 12976; KEGG R00127; MetaNetX MNXR95450

6. Adentylate Kinase (GTP) (ADK3), EC 2.7.4.10, 2.7.4.4
   AMP + GTP <=> ADP + GDP  (cytosol)
   Genes: 1053238.3.4969_17.peg
   MetaNetX MNXR95452

7. Adenylate Cyclase (ADNCYC), EC 4.6.1.1
   ATP => 3,5-cyclic AMP(1-) + Diphosphate  (cytosol)
   Genes: (IK5_RS30860 or IK5_RS13455) or (IK5_RS13455 or IK5_RS30860)
   Rhea 15392; KEGG R00089; MetaNetX MNXR95444

8. ADPribose Diphosphatase (ADPRDP), EC 3.6.1.13
   ADPribose + H2O => AMP + 2 H+ + alpha-D-Ribose 5-phosphate  (cytosol)
   Genes: WP_000153591.1 or WP_000067042.1 or IK5_RS18470
   MetaNetX MNXR95480

9. 3, 5-Bisphosphate Nucleotidase (BPNT), EC 3.1.3.7, 3.1.3.97
   H2O + adenosine 3,5-bismonophosphate(4-) => AMP + phosphate  (cytosol)
   Rhea 10043; KEGG R00188; MetaNetX MNXR96321

10. ATPcytidine 5-Phosphotransferase (CYTDK1), EC 2.7.1.213, 2.7.1.48
   ATP + Cytidine => ADP + CMP + H+  (cytosol)
   Genes: IK5_RS19935 or (WP_000106114.1 or IK5_RS05020 or WP_001080569.1 or WP_000537078.1 or IK5_RS04550)
   Rhea 24677; KEGG R00513; MetaNetX MNXR97041

11. cytidine kinase (GTP) (CYTDK2), EC 2.7.1.213, 2.7.1.48
   Cytidine + GTP => CMP + GDP + H+  (cytosol)
   Genes: IK5_RS19935 or (WP_000537078.1 or IK5_RS04550 or WP_000106114.1 or IK5_RS05020 or WP_001080569.1)
   Rhea 28165; KEGG R00517; MetaNetX MNXR97042

12. Cytidylate Kinase (CMP) (CYTK1), EC 2.7.4.14, 2.7.4.25
   ATP + CMP <=> ADP + CDP  (cytosol)
   Genes: IK5_RS11975 or WP_000361252.1
   Rhea 11603; KEGG R00512; MetaNetX MNXR97047

13. adenylate kinase (CTP) (ADK5)
   AMP + CTP <=> ADP + CDP  (cytosol)
   Genes: 1053238.3.4969_17.peg

14. Nucleoside-Diphosphate Kinase (ATP:CDP) (NDPK3), EC 2.7.4.6
   ATP + CDP <=> ADP + CTP  (cytosol)
   Genes: IK5_RS11885 or WP_000415883.1
   Rhea 25240; KEGG R00570; MetaNetX MNXR101936

15. ribonucleoside-triphosphate reductase (CTP) (RNTR3), EC 1.17.4.2
   CTP + Reduced thioredoxin => dCTP + H2O + Oxidized thioredoxin  (cytosol)
   Genes: IK5_RS07640 or WP_000940069.1
   KEGG R02022; MetaNetX MNXR104076

16. adenylate kinase (dCTP) (ADK8)
   AMP + dCTP <=> ADP + dCDP  (cytosol)
   Genes: 1053238.3.4969_17.peg

17. Cytidylate Kinase (dCMP) (CYTK2), EC 2.7.4.13, 2.7.4.14, 2.7.4.25
   ATP + dCMP <=> ADP + dCDP  (cytosol)
   Genes: IK5_RS11975 or WP_000361252.1
   Rhea 25097; KEGG R01665; MetaNetX MNXR97053

18. Nucleoside-Diphosphate Kinase (ATP:dCDP) (NDPK7), EC 2.7.4.6
   ATP + dCDP <=> ADP + dCTP  (cytosol)
   Genes: IK5_RS11885 or WP_000415883.1
   Rhea 27681; KEGG R02326; MetaNetX MNXR101939

19. Ribonucleoside-Diphosphate Reductase (CDP) (RNDR3), EC 1.17.4.1
   CDP + Reduced thioredoxin => dCDP + H2O + Oxidized thioredoxin  (cytosol)
   Genes: unknown gene and IK5_RS12735 and unknown gene
   KEGG R02024; MetaNetX MNXR104064

20. Deoxyuridine Kinase (ATP:Deoxyuridine) (DURIK1), EC 2.7.1.145, 2.7.1.21
   ATP + Deoxyuridine => ADP + dUMP + H+  (cytosol)
   Genes: (IK5_RS27920 or WP_000280859.1) or WP_000380521.1
   Rhea 28209; KEGG R02099; MetaNetX MNXR97817

21. Thymidylate Synthase (TMDS), EC 2.1.1.45
   dUMP + 5,10-Methylenetetrahydrofolate => 7,8-Dihydrofolate + dTMP  (cytosol)
   Genes: 1053238.3.132_20.peg
   KEGG R02101; MetaNetX MNXR104889

22. DTMP Kinase (DTMPK), EC 2.7.4.12, 2.7.4.13, 2.7.4.9
   ATP + dTMP => ADP + dTDP  (cytosol)
   Genes: IK5_RS28860 or WP_000677218.1
   Rhea 13520; KEGG R02094; MetaNetX MNXR97804

23. adenylate kinase (dTTP) (ADK10)
   AMP + dTTP <=> ADP + dTDP  (cytosol)
   Genes: 1053238.3.4969_17.peg

24. Nucleoside-Diphosphate Kinase (ATP:dTDP) (NDPK4), EC 2.7.4.6
   ATP + dTDP <=> ADP + dTTP  (cytosol)
   Genes: IK5_RS11885 or WP_000415883.1
   Rhea 27685; KEGG R02093; MetaNetX MNXR101937

25. ATP:dUMP Phosphotransferase (URIDK3), EC 3.2.1.18
   ATP + dUMP <=> ADP + dUDP  (cytosol)
   Genes: WP_001257741.1 or IK5_RS09060
   MetaNetX MNXR70065

26. adenylate kinase (dUTP) (ADK11)
   AMP + dUTP <=> ADP + dUDP  (cytosol)
   Genes: 1053238.3.4969_17.peg

27. Nucleoside-Diphosphate Kinase (ATP:dUDP) (NDPK6), EC 2.7.4.6
   ATP + dUDP <=> ADP + dUTP  (cytosol)
   Genes: IK5_RS11885 or WP_000415883.1
   Rhea 28585; KEGG R02331; MetaNetX MNXR101938

28. Deoxyuridine Phosphorylase (DURIPP), EC 2.4.2.1, 2.4.2.2, 2.4.2.3, 2.4.2.4
   Deoxyuridine + phosphate <=> 2-Deoxy-D-ribose 1-phosphate + uracil  (cytosol)
   Genes: (IK5_RS12145 or IK5_RS22795 or IK5_RS18430) or (WP_001243084.1 or IK5_RS18425 or WP_002179014.1 or IK5_RS10305) or (WP_001078446.1 or WP_000110703.1)
   Rhea 22827; KEGG R02484; MetaNetX MNXR97818

29. Inosine hydrolase (INSH), EC 3.2.2.8
   H2O + Inosine => Hypoxanthine + D-ribose  (cytosol)
   Genes: (IK5_RS01390 or IK5_RS03015 or IK5_RS23895 or WP_001223682.1 or IK5_RS04045 or IK5_RS07380) or WP_001114484.1
   MetaNetX MNXR69281

30. Hypoxanthine:Oxygen Oxidoreductase (r0395), EC 1.17.3.2
   H2O + Hypoxanthine + O2 => Hydrogen peroxide + Xanthine  (cytosol)
   Genes: WP_000940069.1

31. Purine-Nucleoside Phosphorylase (Xanthosine) (PUNP7), EC 2.4.2.-, 2.4.2.1
   phosphate + xanthosine <=> alpha-D-Ribose 1-phosphate + Xanthine  (cytosol)
   Genes: (IK5_RS12145 or IK5_RS22795 or IK5_RS18430) or (WP_000110703.1 or WP_001078446.1)
   Rhea 27641; KEGG R02297; MetaNetX MNXR103349

32. Purine-Nucleoside Phosphorylase (Adenosine) (PUNP1), EC 2.4.2.1
   Adenosine + phosphate <=> Adenine + alpha-D-Ribose 1-phosphate  (cytosol)
   Genes: (IK5_RS22795 or IK5_RS18430 or IK5_RS12145) or (WP_000110703.1 or WP_001078446.1)
   Rhea 27645; KEGG R01561; MetaNetX MNXR103343

33. adenine deaminase (ADD), EC 3.5.4.2
   Adenine + H2O + H+ => Hypoxanthine + Ammonium  (cytosol)
   Genes: IK5_RS04670 or WP_000392117.1
   Rhea 23691; KEGG R01244; MetaNetX MNXR95443

34. Nucleoside-Diphosphate Kinase (ATP:GDP) (NDPK1), EC 2.7.4.6
   ATP + GDP <=> ADP + GTP  (cytosol)
   Genes: IK5_RS11885 or WP_000415883.1
   Rhea 27689; KEGG R00330; MetaNetX MNXR96119

35. Nucleoside-Diphosphate Kinase (ATP:DIDP) (NDPK10), EC 2.7.4.6
   ATP + dIDP <=> ADP + dITP(4-)  (cytosol)
   Genes: WP_000415883.1
   Rhea 30942; KEGG R03530; MetaNetX MNXR101934

36. Nucleoside-Diphosphate Kinase (ATP:UDP) (NDPK2), EC 2.7.4.6
   ATP + UDP <=> ADP + UTP  (cytosol)
   Genes: 1053238.3.2412_16.peg
   Rhea 25101; KEGG R00156; MetaNetX MNXR101935

37. CTP Synthase (NH3) (CTPS1), EC 6.3.4.2
   ATP + Ammonium + UTP => ADP + CTP + 2 H+ + phosphate  (cytosol)
   Genes: (WP_000846979.1 or IK5_RS27960) or (WP_000412315.1 or IK5_RS21170)
   Rhea 16600; KEGG R00571; MetaNetX MNXR96944

38. UTPcytidine 5-phosphotransferase (CYTDK4), EC 2.7.1.48
   Cytidine + UTP => CMP + H+ + UDP  (cytosol)
   Genes: IK5_RS19935 or (WP_000537078.1 or IK5_RS04550 or WP_000106114.1 or IK5_RS05020 or WP_001080569.1)
   MetaNetX MNXR73672

39. ribonucleoside-triphosphate reductase (UTP) (RNTR4), EC 1.17.4.2
   Reduced thioredoxin + UTP => dUTP + H2O + Oxidized thioredoxin  (cytosol)
   Genes: IK5_RS07640 or WP_000940069.1
   KEGG R02023; MetaNetX MNXR104079

40. Uridine triphosphate:AMP phosphotransferase (UTPATPT), EC 2.7.4.10
   AMP + UTP <=> ADP + UDP  (cytosol)
   Genes: 1053238.3.4969_17.peg
   MetaNetX MNXR73615

41. ATP:nucleoside-phosphate phosphotransferase (NPPH)
   ATP + Nucleoside phosphate <=> ADP + Nucleoside diphosphate  (cytosol)
   Genes: WP_001257741.1 or IK5_RS09060

42. NTP phosphohydrolase (NTPPH)
   H2O + Nucleoside triphosphate <=> H+ + Nucleoside diphosphate + phosphate  (cytosol)
   Genes: WP_000815939.1

43. 5-Nucleotidase (AMP) (NTD7), EC 3.1.3.5
   AMP + H2O => Adenosine + phosphate  (cytosol)
   Genes: IK5_RS18500 or IK5_RS05485
   Rhea 29378; KEGG R00183; MetaNetX MNXR102037

44. Adenosine Kinase (ADNK1), EC 2.7.1.20, 2.7.1.74
   Adenosine + ATP => ADP + AMP + H+  (cytosol)
   Genes: WP_000219307.1 or IK5_RS20935
   Rhea 20827; KEGG R00185; MetaNetX MNXR95456

45. Ribonucleoside-Diphosphate Reductase (ADP) (RNDR1), EC 1.17.4.1
   ADP + Reduced thioredoxin => dADP + H2O + Oxidized thioredoxin  (cytosol)
   Genes: unknown gene and IK5_RS12735 and unknown gene
   KEGG R02017; MetaNetX MNXR104060

46. adenylate kinase (dATP) (ADK7)
   AMP + dATP <=> ADP + dADP  (cytosol)
   Genes: 1053238.3.4969_17.peg

47. guanylate kinase (GMPdATP) (GK2), EC 2.7.4.8
   dATP + GMP <=> dADP + GDP  (cytosol)
   Genes: WP_001257741.1 or IK5_RS09060
   MetaNetX MNXR69139

48. Nucleoside-Diphosphate Kinase (ATP:dADP) (NDPK8), EC 2.7.4.6
   ATP + dADP <=> ADP + dATP  (cytosol)
   Genes: IK5_RS11885 or WP_000415883.1
   Rhea 27677; KEGG R01137; MetaNetX MNXR101940

49. ATP:AMP Phosphotransferase Ec:2.7.4.11 (r0345)
   ATP + dAMP(2-) <=> ADP + dADP  (cytosol)
   Genes: IK5_RS24785 or WP_001048989.1
   MetaNetX MNXR68634

50. Ribonucleoside-Diphosphate Reductase (GDP) (RNDR2), EC 1.17.4.1
   GDP + Reduced thioredoxin => dGDP + H2O + Oxidized thioredoxin  (cytosol)
   Genes: IK5_RS12735 and unknown genes
   KEGG R02019; MetaNetX MNXR104062

51. adenylate kinase (dGTP) (ADK9)
   AMP + dGTP <=> ADP + dGDP  (cytosol)
   Genes: 1053238.3.4969_17.peg

52. Deoxyguanylate Kinase (dGMP:ATP) (DGK1), EC 2.7.4.12, 2.7.4.13, 2.7.4.8
   ATP + dGMP <=> ADP + dGDP  (cytosol)
   Genes: (WP_001257741.1 or IK5_RS09060) or (WP_001257741.1 or IK5_RS09060)
   Rhea 12700; KEGG R02090; MetaNetX MNXR97320

53. Nucleoside-Diphosphate Kinase (ATP:dGDP) (NDPK5), EC 2.7.4.6
   ATP + dGDP <=> ADP + dGTP  (cytosol)
   Genes: IK5_RS11885 or WP_000415883.1
   Rhea 27693; KEGG R01857; MetaNetX MNXR96118

54. Nucleoside triphosphate tripolyhydrolase (NTPTP1), EC 3.1.5.1
   dGTP + H2O => Deoxyguanosine + triphosphate(5-)  (cytosol)
   Genes: WP_004402379.1 or IK5_RS25485 or IK5_RS03825
   MetaNetX MNXR69563

55. ATP:Deoxyguanosine 5-Phosphotransferase (r0456), EC 2.7.1.113
   ATP + Deoxyguanosine => ADP + dGMP + H+  (cytosol)
   Genes: ((IK5_RS28805 or WP_000148218.1 or IK5_RS28800) and (IK5_RS28805 or IK5_RS28800)) or (IK5_RS28805 or WP_000148218.1 or IK5_RS28800)
   MetaNetX MNXR1527

56. 5-Nucleotidase (dGMP) (NTD8), EC 3.1.3.5, 3.1.3.89
   dGMP + H2O => Deoxyguanosine + phosphate  (cytosol)
   Genes: IK5_RS05485 or IK5_RS18500
   Rhea 29382; KEGG R01968; MetaNetX MNXR102038

57. adenylate kinase (Inorganic triphosphate) (ADK2), EC 2.7.4.3
   AMP + triphosphate(5-) <=> ADP + Diphosphate  (cytosol)
   Genes: WP_001048989.1 or IK5_RS24785
   MetaNetX MNXR480

58. Ribonucleoside-Diphosphate Reductase (UDP) (RNDR4), EC 1.17.4.1
   Reduced thioredoxin + UDP => dUDP + H2O + Oxidized thioredoxin  (cytosol)
   Genes: unknown gene and IK5_RS12735 and unknown gene
   KEGG R02018; MetaNetX MNXR104066

59. ribonucleoside-triphosphate reductase (ATP) (RNTR1), EC 1.17.4.2
   ATP + Reduced thioredoxin => dATP + H2O + Oxidized thioredoxin  (cytosol)
   Genes: IK5_RS07640 or WP_000940069.1
   KEGG R02014; MetaNetX MNXR104070

60. ribonucleoside-triphosphate reductase (GTP) (RNTR2), EC 1.17.4.2
   GTP + Reduced thioredoxin => dGTP + H2O + Oxidized thioredoxin  (cytosol)
   Genes: IK5_RS07640 or WP_000940069.1
   KEGG R02020; MetaNetX MNXR104073

61. Sulfate Adenylyltransferase (SADT), EC 2.7.7.4
   ATP + H+ + sulfate => 5-adenylyl sulfate(2-) + Diphosphate  (cytosol)
   Genes: 1053238.3.3255_11.peg or 1053238.3.3257_4.peg
   KEGG R00529; MetaNetX MNXR104240

62. Adenylyl-Sulfate Kinase (ADSK), EC 2.7.1.25
   5-adenylyl sulfate(2-) + ATP => ADP + H+ + Phosphoadenosine phosphosulfate  (cytosol)
   Genes: 1053238.3.2502.peg
   Rhea 24155; KEGG R00509; MetaNetX MNXR95159

63. Thymidine Kinase (ATP:Thymidine) (TMDK1), EC 2.7.1.145, 2.7.1.21
   ATP + Thymidine => ADP + dTMP + H+  (cytosol)
   Genes: (IK5_RS27920 or WP_000280859.1) or WP_000380521.1
   KEGG R01567; MetaNetX MNXR104885

64. UMP Kinase (UMPK), EC 2.7.4.14, 2.7.4.22, 2.7.4.4
   ATP + UMP <=> ADP + UDP  (cytosol)
   Genes: (IK5_RS24785 or WP_001048989.1) or (WP_001257741.1 or IK5_RS09060)
   KEGG R00158; MetaNetX MNXR105118

65. Adenylosuccinate Synthase (ADSS), EC 6.3.4.4
   L-aspartate + GTP + IMP => N6-(1,2-Dicarboxyethyl)-AMP + GDP + 2 H+ + phosphate  (cytosol)
   Genes: 1053238.3.5706.peg
   Rhea 15756; KEGG R01135; MetaNetX MNXR95495

66. ITPcytidine 5-phosphotransferase (CYTDK3), EC 2.7.4.14
   Cytidine + ITP(3-) => CMP + H+ + IDP(3-)  (cytosol)
   Genes: IK5_RS11975 or WP_000361252.1
   MetaNetX MNXR73711

67. Nucleoside-Diphosphate Kinase (ATP:IDP) (NDPK9), EC 2.7.4.6
   ATP + IDP(3-) <=> ADP + ITP(3-)  (cytosol)
   Genes: IK5_RS11885 or WP_000415883.1
   Rhea 30350; KEGG R00722; MetaNetX MNXR101941

68. Deoxyadenosine Kinase (DADNK), EC 2.7.1.145, 2.7.1.74, 2.7.1.76
   ATP + 2-deoxyadenosine => ADP + dAMP(2-) + H+  (cytosol)
   Genes: (IK5_RS28805 or IK5_RS28800 or WP_000148218.1) and (IK5_RS28805 or IK5_RS28800)
   Rhea 23455; KEGG R02089; MetaNetX MNXR97079

69. 5-Nucleotidase (dAMP) (NTD6), EC 3.1.3.5, 3.1.3.89
   dAMP(2-) + H2O => 2-deoxyadenosine + phosphate  (cytosol)
   Genes: IK5_RS18500 or IK5_RS05485
   Rhea 29374; KEGG R02088; MetaNetX MNXR102036

70. Guanylate Kinase (GMP:ATP) (GK1), EC 2.7.4.8
   ATP + GMP <=> ADP + GDP  (cytosol)
   Genes: (IK5_RS09060 or WP_001257741.1) or (WP_001257741.1 or IK5_RS09060)
   Rhea 20783; KEGG R00332; MetaNetX MNXR100144

71. GMP Reductase (GMPR), EC 1.7.1.7
   GMP + 2 H+ + NADPH => IMP + NADP+ + Ammonium  (cytosol)
   Genes: 1053238.3.5695.peg
   Rhea 17188; KEGG R01134; MetaNetX MNXR100382

72. IMP Dehydrogenase (IMPD), EC 1.1.1.205
   H2O + IMP + NAD+ => H+ + NADH + Xanthosine 5-phosphate  (cytosol)
   Genes: 1053238.3.5091_19.peg
   Rhea 11711; KEGG R01130; MetaNetX MNXR100830

73. GMP Synthase (GMPS2), EC 6.3.5.2
   ATP + L-glutamine + H2O + Xanthosine 5-phosphate => AMP + L-glutamate + GMP + 2 H+ + Diphosphate  (cytosol)
   Genes: 1053238.3.5736_17.peg
   Rhea 11683; KEGG R01231; MetaNetX MNXR100384

74. 5-Nucleotidase (GMP) (NTD9), EC 3.1.3.5
   GMP + H2O => Guanosine + phosphate  (cytosol)
   Genes: IK5_RS18500 or IK5_RS05485
   Rhea 27717; KEGG R01227; MetaNetX MNXR100381

75. Guanosine ribohydrolase (GNNUC), EC 3.2.2.1
   Guanosine + H2O => Guanine + D-ribose  (cytosol)
   Genes: IK5_RS07380 or WP_001223682.1 or IK5_RS04045 or IK5_RS23895 or IK5_RS03015 or IK5_RS01390
   MetaNetX MNXR69180

76. Guanosine Aminohydrolase (r1384), EC 3.5.4.15
   Guanosine + H2O + H+ <=> Ammonium + xanthosine  (cytosol)
   Genes: IK5_RS12410 or WP_000803956.1
   KEGG R02145; MetaNetX MNXR105466

77. Xanthosine hydrolase (XTSNH), EC 3.2.2.8
   H2O + xanthosine => D-ribose + Xanthine  (cytosol)
   Genes: IK5_RS01390 or IK5_RS03015 or IK5_RS23895 or IK5_RS04045 or WP_001223682.1 or IK5_RS07380
   MetaNetX MNXR70077

78. 5-Nucleotidase (XMP) (NTD10), EC 3.1.3.5
   H2O + Xanthosine 5-phosphate => phosphate + xanthosine  (cytosol)
   Genes: IK5_RS05485 or IK5_RS18500
   Rhea 28533; KEGG R02719; MetaNetX MNXR102029